Pathway: Biosynthesis of secondary metabolites - Microbulbifer pacificus (part 3 of 3)
KEGG pathway mpaf01110
Organism: Microbulbifer pacificus (Prokaryotes > Bacteria > other Gammaproteobacteria > Microbulbifer)
Derived from the reference map by orthology, which does not show that the pathway is active here.

Further reactions
ADP <=> ATP. ATP + NDP <=> ADP + Nucleoside triphosphate (R00331, EC 2.7.4.6). Catalysed by nucleoside-diphosphate kinase: ndk (R5R33_04575).
L-Glutamate 5-semialdehyde <=> L-Glutamyl 5-phosphate. L-Glutamate 5-semialdehyde + Orthophosphate + NADP+ <=> L-Glutamyl 5-phosphate + NADPH + H+ (R03313, EC 1.2.1.41). Catalysed by glutamate-5-semialdehyde dehydrogenase: R5R33_14415.
N-Acetyl-L-glutamate 5-semialdehyde <=> N-Acetyl-L-glutamate 5-phosphate. N-Acetyl-L-glutamate 5-semialdehyde + Orthophosphate + NADP+ <=> N-Acetyl-L-glutamate 5-phosphate + NADPH + H+ (R03443, EC 1.2.1.38). Catalysed by N-acetyl-gamma-glutamyl-phosphate reductase: argC (R5R33_07280).
sn-Glycerol 3-phosphate <=> Glycerone phosphate. sn-Glycerol 3-phosphate + NAD+ <=> Glycerone phosphate + NADH + H+ (R00842, EC 1.1.1.94). Catalysed by glycerol-3-phosphate dehydrogenase (NAD(P)+): R5R33_04150.
sn-Glycerol 3-phosphate <=> Glycerone phosphate. sn-Glycerol 3-phosphate + NADP+ <=> Glycerone phosphate + NADPH + H+ (R00844, EC 1.1.1.94). Catalysed by glycerol-3-phosphate dehydrogenase (NAD(P)+): R5R33_04150.
sn-Glycerol 3-phosphate <=> Glycerone phosphate. sn-Glycerol 3-phosphate + FAD <=> Glycerone phosphate + FADH2 (R00848, EC 1.1.5.3). Catalysed by glycerol-3-phosphate dehydrogenase: R5R33_13845.
D-Ribulose 5-phosphate <=> D-Xylulose 5-phosphate (R01529, EC 5.1.3.1). Catalysed by ribulose-phosphate 3-epimerase: rpe (R5R33_07485).
2-Polyprenyl-6-methoxyphenol <=> 2-Polyprenyl-6-methoxy-1,4-benzoquinone. 2-Polyprenyl-6-methoxyphenol + Oxygen <=> 2-Polyprenyl-6-methoxy-1,4-benzoquinone + H2O (R08773, EC 1.14.13.-). Catalysed by 2-octaprenyl-6-methoxyphenol hydroxylase: R5R33_11875.
2-Polyprenyl-6-methoxy-1,4-benzoquinone <=> 2-Polyprenyl-3-methyl-6-methoxy-1,4-benzoquinone. 2-Polyprenyl-6-methoxy-1,4-benzoquinone + S-Adenosyl-L-methionine <=> 2-Polyprenyl-3-methyl-6-methoxy-1,4-benzoquinone + S-Adenosyl-L-homocysteine (R08774). Catalysed by demethylmenaquinone methyltransferase / 2-methoxy-6-polyprenyl-1,4-benzoquinol methylase: ubiE.
2-Polyprenyl-3-methyl-6-methoxy-1,4-benzoquinone <=> 2-Polyprenyl-3-methyl-5-hydroxy-6-methoxy-1,4-benzoquinone. 2-Polyprenyl-3-methyl-6-methoxy-1,4-benzoquinone + Reduced acceptor + Oxygen <=> 2-Polyprenyl-3-methyl-5-hydroxy-6-methoxy-1,4-benzoquinone + Acceptor + H2O (R08775, EC 1.14.13.-). Catalysed by 3-demethoxyubiquinol 3-hydroxylase: coq7.
D-Fructose 6-phosphate <=> D-Fructose 1,6-bisphosphate. ATP + D-Fructose 6-phosphate <=> ADP + D-Fructose 1,6-bisphosphate (R00756, EC 2.7.1.11). Catalysed by 6-phosphofructokinase 2: R5R33_00295; ATP-dependent phosphofructokinase / diphosphate-dependent phosphofructokinase: R5R33_04980.
D-Fructose 1,6-bisphosphate <=> Glycerone phosphate + D-Glyceraldehyde 3-phosphate (R01068, EC 4.1.2.13). Catalysed by fructose-bisphosphate aldolase, class II: fba (R5R33_11530).
D-Glyceraldehyde 3-phosphate <=> Glycerone phosphate (R01015, EC 5.3.1.1). Catalysed by triosephosphate isomerase (TIM): tpiA (R5R33_13280).
D-Glyceraldehyde 3-phosphate <=> 3-Phospho-D-glyceroyl phosphate. D-Glyceraldehyde 3-phosphate + Orthophosphate + NAD+ <=> 3-Phospho-D-glyceroyl phosphate + NADH + H+ (R01061, EC 1.2.1.12). Catalysed by glyceraldehyde 3-phosphate dehydrogenase (phosphorylating): gap (R5R33_00300), gap (R5R33_14190), R5R33_17350.
D-Glyceraldehyde 3-phosphate + D-Fructose 6-phosphate <=> D-Erythrose 4-phosphate + D-Xylulose 5-phosphate. D-Fructose 6-phosphate + D-Glyceraldehyde 3-phosphate <=> D-Erythrose 4-phosphate + D-Xylulose 5-phosphate (R01067, EC 2.2.1.1). Catalysed by transketolase: tkt (R5R33_11390).
D-Glyceraldehyde 3-phosphate + Sedoheptulose 7-phosphate <=> D-Xylulose 5-phosphate + D-Ribose 5-phosphate. Sedoheptulose 7-phosphate + D-Glyceraldehyde 3-phosphate <=> D-Ribose 5-phosphate + D-Xylulose 5-phosphate (R01641, EC 2.2.1.1). Catalysed by transketolase: tkt.
D-Ribose 5-phosphate <=> 5-Phospho-alpha-D-ribose 1-diphosphate. ATP + D-Ribose 5-phosphate <=> AMP + 5-Phospho-alpha-D-ribose 1-diphosphate (R01049, EC 2.7.6.1). Catalysed by ribose-phosphate pyrophosphokinase: R5R33_04995, R5R33_14255, R5R33_15230.
D-Ribose 5-phosphate <=> D-Ribulose 5-phosphate (R01056, EC 5.3.1.6). Catalysed by ribose 5-phosphate isomerase A: rpiA (R5R33_11830); ribose 5-phosphate isomerase B: R5R33_05035.
D-Glyceraldehyde 3-phosphate + Sedoheptulose 7-phosphate <=> D-Erythrose 4-phosphate + D-Fructose 6-phosphate. Sedoheptulose 7-phosphate + D-Glyceraldehyde 3-phosphate <=> D-Erythrose 4-phosphate + D-Fructose 6-phosphate (R08575, EC 2.2.1.2). Catalysed by transaldolase: tal (R5R33_13830).
D-Fructose 6-phosphate <=> D-Fructose 1,6-bisphosphate. Diphosphate + D-Fructose 6-phosphate <=> Orthophosphate + D-Fructose 1,6-bisphosphate (R00764, EC 2.7.1.90). Catalysed by ATP-dependent phosphofructokinase / diphosphate-dependent phosphofructokinase: R5R33_04980.
2-Oxoadipate <=> Glutaryl-CoA. 2-Oxoadipate + CoA + NAD+ <=> Glutaryl-CoA + CO2 + NADH + H+ (R01933, EC 1.2.1.-). Catalysed by dihydrolipoyl dehydrogenase: lpdA; 2-oxoglutarate dehydrogenase E2 component (dihydrolipoamide succinyltransferase): odhB.
Glutaryl-CoA <=> Crotonoyl-CoA. Glutaryl-CoA + Electron-transferring flavoprotein <=> Crotonoyl-CoA + Reduced electron-transferring flavoprotein + CO2 (R02488, EC 1.3.8.6). Catalysed by glutaryl-CoA dehydrogenase: R5R33_01160.
Indole <=> L-Tryptophan. L-Serine + Indole <=> L-Tryptophan + H2O (R00674, EC 4.2.1.20). Catalysed by tryptophan synthase alpha chain: trpA; tryptophan synthase beta chain: trpB.
L-Arginine <=> L-Citrulline. L-Arginine + H2O <=> L-Citrulline + Ammonia (R00552, EC 3.5.3.6). Catalysed by arginine deiminase: arcA (R5R33_15025).
L-Arginine <=> Agmatine. L-Arginine <=> Agmatine + CO2 (R00566, EC 4.1.1.19). Catalysed by arginine decarboxylase: R5R33_03720, R5R33_16150; arginine decarboxylase: speA (R5R33_11070), R5R33_14710.
Agmatine <=> Putrescine. Agmatine + H2O <=> Putrescine + Urea (R01157, EC 3.5.3.11). Catalysed by agmatinase: speB (R5R33_11055), speB (R5R33_17615).
Agmatine <=> N1-[(S)-3-amino-3-carboxypropyl]agmatine. N1-[(S)-3-amino-3-carboxypropyl]agmatine + NADP+ + H2O <=> Agmatine + L-Aspartate 4-semialdehyde + NADPH + H+ (R13291, EC 1.5.1.55). Catalysed by carboxyaminopropylagmatine dehydrogenase: R5R33_11065.
N1-[(S)-3-amino-3-carboxypropyl]agmatine <=> N1-(3-Aminopropyl)agmatine. N1-[(S)-3-amino-3-carboxypropyl]agmatine <=> N1-(3-Aminopropyl)agmatine + CO2 (R13284, EC 4.1.1.127). Catalysed by carboxyaminopropylagmatine decarboxylase: nspC (R5R33_11060).
N1-(3-Aminopropyl)agmatine <=> Spermidine. N1-(3-Aminopropyl)agmatine + H2O <=> Spermidine + Urea (R10347, EC 3.5.3.24). Catalysed by N1-aminopropylagmatine ureohydrolase: speB.
Prephenate <=> 3-(4-Hydroxyphenyl)pyruvate. Prephenate + NAD+ <=> 3-(4-Hydroxyphenyl)pyruvate + CO2 + NADH + H+ (R01728, EC 1.3.1.12). Catalysed by cyclohexadieny/prephenate dehydrogenase / 3-phosphoshikimate 1-carboxyvinyltransferase: R5R33_02310.
Isocitrate <=> Oxalosuccinate. Isocitrate + NADP+ <=> Oxalosuccinate + NADPH + H+ (R01899, EC 1.1.1.42). Catalysed by isocitrate dehydrogenase: icd (R5R33_00535).
Oxalosuccinate <=> 2-Oxoglutarate. Oxalosuccinate <=> 2-Oxoglutarate + CO2 (R00268, EC 1.1.1.42). Catalysed by isocitrate dehydrogenase: icd.
(S)-Malate <=> Fumarate. (S)-Malate <=> Fumarate + H2O (R01082, EC 4.2.1.2). Catalysed by fumarate hydratase, class I: R5R33_15385; fumarate hydratase, class II: R5R33_16545.
D-Glucose 1-phosphate <=> alpha-D-Glucose 6-phosphate (R00959, EC 5.4.2.2). Catalysed by phosphomannomutase / phosphoglucomutase: R5R33_10005.
alpha-D-Glucose 6-phosphate <=> beta-D-Glucose 6-phosphate (R02739, EC 5.1.3.15, 5.3.1.9). Catalysed by glucose-6-phosphate 1-epimerase: R5R33_05185; glucose-6-phosphate isomerase: pgi (R5R33_14165), pgi (R5R33_14865).
beta-D-Glucose 6-phosphate <=> D-Glucono-1,5-lactone 6-phosphate. beta-D-Glucose 6-phosphate + NADP+ <=> D-Glucono-1,5-lactone 6-phosphate + NADPH + H+ (R02736, EC 1.1.1.363, 1.1.1.49). Catalysed by glucose-6-phosphate 1-dehydrogenase: zwf (R5R33_14175).
D-Glucono-1,5-lactone 6-phosphate <=> 6-Phospho-D-gluconate. D-Glucono-1,5-lactone 6-phosphate + H2O <=> 6-Phospho-D-gluconate (R02035, EC 3.1.1.31). Catalysed by 6-phosphogluconolactonase: pgl (R5R33_14180).
6-Phospho-D-gluconate <=> D-Ribulose 5-phosphate. 6-Phospho-D-gluconate + NADP+ <=> D-Ribulose 5-phosphate + CO2 + NADPH + H+ (R01528, EC 1.1.1.44). Catalysed by 6-phosphogluconate dehydrogenase: gndA (R5R33_02530).
6-Phospho-D-gluconate <=> D-Ribulose 5-phosphate. 6-Phospho-D-gluconate + NAD+ <=> D-Ribulose 5-phosphate + CO2 + NADH + H+ (R10221, EC 1.1.1.343). Catalysed by 6-phosphogluconate dehydrogenase: gndA.
beta-D-Glucose 6-phosphate <=> D-Glucono-1,5-lactone 6-phosphate. beta-D-Glucose 6-phosphate + NAD+ <=> D-Glucono-1,5-lactone 6-phosphate + NADH + H+ (R10907, EC 1.1.1.363). Catalysed by glucose-6-phosphate 1-dehydrogenase: zwf.
alpha-D-Glucose 6-phosphate <=> beta-D-Fructose 6-phosphate (R02740, EC 5.3.1.9). Catalysed by glucose-6-phosphate isomerase: pgi.
alpha-D-Glucose 6-phosphate <=> D-Fructose 6-phosphate (R13199, EC 5.3.1.9). Catalysed by glucose-6-phosphate isomerase: pgi.
D-Glucose 1-phosphate <=> D-Glucose 6-phosphate (R08639, EC 5.4.2.2). Catalysed by phosphomannomutase / phosphoglucomutase: R5R33_10005.
D-Glucose 6-phosphate <=> D-Glucose. ATP + D-Glucose <=> ADP + D-Glucose 6-phosphate (R00299, EC 2.7.1.2). Catalysed by glucokinase: glk (R5R33_07030).
D-Glucose <=> D-Glucono-1,5-lactone. D-Glucose + Quinone <=> D-Glucono-1,5-lactone + Hydroquinone (R00305, EC 1.1.5.9). Catalysed by glucose dehydrogenase: R5R33_09675.
D-Glucose 6-phosphate <=> D-Fructose 6-phosphate (R00771, EC 5.3.1.9). Catalysed by glucose-6-phosphate isomerase: pgi.
1D-myo-Inositol 3-phosphate <=> myo-Inositol. 1D-myo-Inositol 3-phosphate + H2O <=> myo-Inositol + Orthophosphate (R01187, EC 3.1.3.25). Catalysed by myo-inositol-1(or 4)-monophosphatase: R5R33_04625.
Starch <=> D-Glucose 1-phosphate. Starch + Orthophosphate <=> Amylose + D-Glucose 1-phosphate (R02111, EC 2.4.1.1). Catalysed by pullulanase: R5R33_12340.
Starch <=> Maltose + Dextrin. Starch <=> Dextrin + Maltose (R02112, EC 3.2.1.1, 3.2.1.133). Catalysed by alpha-amylase: R5R33_07000, R5R33_07005; cyclomaltodextrinase / maltogenic alpha-amylase / neopullulanase: R5R33_08930.
Maltodextrin <=> Maltose. Maltodextrin + H2O <=> Maltose (R11262, EC 3.2.1.1, 3.2.1.133). Catalysed by alpha-amylase: R5R33_07000, R5R33_07005; cyclomaltodextrinase / maltogenic alpha-amylase / neopullulanase: R5R33_08930.
L-Homoserine <=> O-Succinyl-L-homoserine. Succinyl-CoA + L-Homoserine <=> CoA + O-Succinyl-L-homoserine (R01777, EC 2.3.1.46). Catalysed by homoserine O-acetyltransferase/O-succinyltransferase: R5R33_08605.
Succinate <=> Succinyl-CoA. ATP + Succinate + CoA <=> ADP + Orthophosphate + Succinyl-CoA (R00405, EC 6.2.1.5). Catalysed by succinyl-CoA synthetase alpha subunit: sucD (R5R33_04350); succinyl-CoA synthetase beta subunit: sucC (R5R33_04355).
Succinate <=> Fumarate. Quinone + Succinate <=> Hydroquinone + Fumarate (R02164, EC 1.3.5.1). Catalysed by succinate dehydrogenase flavoprotein subunit: sdhA (R5R33_04380); succinate dehydrogenase iron-sulfur subunit: R5R33_04375; succinate dehydrogenase cytochrome b subunit: sdhC (R5R33_04390); succinate dehydrogenase membrane anchor subunit: sdhD (R5R33_04385).
L-Threonine <=> 2-Oxobutanoate. L-Threonine <=> 2-Oxobutanoate + Ammonia (R00996, EC 4.3.1.19). Catalysed by threonine dehydratase: R5R33_03155, ilvA.
beta-Citronellol <=> (R)-(+)-Citronellal. beta-Citronellol + NAD+ <=> (R)-(+)-Citronellal + NADH + H+ (R10125, EC 1.1.1.-). Catalysed by citronellol/citronellal dehydrogenase: R5R33_07720, R5R33_10875.
Penicillin <=> 6-Aminopenicillanate. Penicillin + H2O <=> Carboxylate + 6-Aminopenicillanate (R02170, EC 3.5.1.11). Catalysed by penicillin G amidase: R5R33_00460.
Fe-coproporphyrin III <=> Coproporphyrin III. Fe-coproporphyrin III + 2 H+ <=> Coproporphyrin III + Fe2+ (R11329, EC 4.99.1.9). Catalysed by protoporphyrin/coproporphyrin ferrochelatase: hemH.
Aminofructose 6-phosphate <=> Iminoerythrose 4-phosphate. Aminofructose 6-phosphate + D-Ribose 5-phosphate <=> Iminoerythrose 4-phosphate + Sedoheptulose 7-phosphate (R06590, EC 2.2.1.1). Catalysed by transketolase: tkt.
AMP <=> ADP. ATP + AMP <=> 2 ADP (R00127, EC 2.7.4.3). Catalysed by adenylate kinase: adk (R5R33_02590).
IMP <=> 1-(5'-Phosphoribosyl)-5-formamido-4-imidazolecarboxamide. IMP + H2O <=> 1-(5'-Phosphoribosyl)-5-formamido-4-imidazolecarboxamide (R01127, EC 3.5.4.10). Catalysed by phosphoribosylaminoimidazolecarboxamide formyltransferase / IMP cyclohydrolase: purH (R5R33_07420).
IMP <=> Xanthosine 5'-phosphate. IMP + NAD+ + H2O <=> Xanthosine 5'-phosphate + NADH + H+ (R01130, EC 1.1.1.205). Catalysed by IMP dehydrogenase: guaB (R5R33_03740).
Xanthosine 5'-phosphate <=> Xanthosine. Xanthosine 5'-phosphate + H2O <=> Xanthosine + Orthophosphate (R02719, EC 3.1.3.5). Catalysed by 5'-nucleotidase: R5R33_00680.
L-Asparagine <=> L-Aspartate. L-Asparagine + H2O <=> L-Aspartate + Ammonia (R00485, EC 3.5.1.1). Catalysed by L-asparaginase: R5R33_11555; L-asparaginase / beta-aspartyl-peptidase: R5R33_16380.
Sulfate <=> Adenylyl sulfate. ATP + Sulfate <=> Diphosphate + Adenylyl sulfate (R00529, EC 2.7.7.4). Catalysed by sulfate adenylyltransferase: sat (R5R33_04860).
N-Acetylornithine <=> L-Ornithine. N-Acetylornithine + H2O <=> Acetate + L-Ornithine (R00669, EC 3.5.1.16). Catalysed by acetylornithine deacetylase: argE (R5R33_12030).
Ethanol <=> Acetaldehyde. Ethanol + NADP+ <=> Acetaldehyde + NADPH + H+ (R00746, EC 1.1.1.2). Catalysed by alcohol/geraniol dehydrogenase (NADP+): R5R33_09950; alcohol dehydrogenase (NADP+): R5R33_11745.
Ethanol <=> Acetaldehyde. Ethanol + NAD+ <=> Acetaldehyde + NADH + H+ (R00754, EC 1.1.1.1). Catalysed by alcohol dehydrogenase: R5R33_08975; S-(hydroxymethyl)glutathione dehydrogenase / alcohol dehydrogenase: R5R33_12685.
5-Phosphoribosylamine <=> 5-Phospho-alpha-D-ribose 1-diphosphate. 5-Phosphoribosylamine + Diphosphate + L-Glutamate <=> L-Glutamine + 5-Phospho-alpha-D-ribose 1-diphosphate + H2O (R01072, EC 2.4.2.14). Catalysed by amidophosphoribosyltransferase: purF (R5R33_04025).
L-Leucine <=> 4-Methyl-2-oxopentanoate. L-Leucine + H2O + NAD+ <=> 4-Methyl-2-oxopentanoate + Ammonia + NADH + H+ (R01088, EC 1.4.1.9). Catalysed by leucine dehydrogenase: R5R33_02495.
L-Leucine <=> 4-Methyl-2-oxopentanoate. L-Leucine + 2-Oxoglutarate <=> 4-Methyl-2-oxopentanoate + L-Glutamate (R01090, EC 2.6.1.42). Catalysed by branched-chain amino acid aminotransferase: R5R33_05650, R5R33_12080.
Butanoyl-CoA <=> Crotonoyl-CoA. Butanoyl-CoA + NAD+ <=> Crotonoyl-CoA + NADH + H+ (R01171, EC 1.3.1.44). Catalysed by enoyl-[acyl-carrier protein] reductase / trans-2-enoyl-CoA reductase (NAD+): R5R33_05220.
Butanoyl-CoA <=> Crotonoyl-CoA. Butanoyl-CoA + FAD <=> FADH2 + Crotonoyl-CoA (R01175, EC 1.3.8.7). Catalysed by acyl-CoA dehydrogenase: R5R33_15835, R5R33_16370.
beta-D-Glucose <=> beta-D-Glucose 6-phosphate. ATP + beta-D-Glucose <=> ADP + beta-D-Glucose 6-phosphate (R01600, EC 2.7.1.2). Catalysed by glucokinase: glk.
Apo-[acyl-carrier protein] <=> Acyl-carrier protein. CoA + Apo-[acyl-carrier protein] <=> Adenosine 3',5'-bisphosphate + Acyl-carrier protein (R01625, EC 2.7.8.7). Catalysed by enterobactin synthetase component D / holo-[acyl-carrier protein] synthase: R5R33_11245.
alpha-D-Glucose <=> alpha-D-Glucose 6-phosphate. ATP + alpha-D-Glucose <=> ADP + alpha-D-Glucose 6-phosphate (R01786, EC 2.7.1.2). Catalysed by glucokinase: glk.
(S)-3-Hydroxybutanoyl-CoA <=> Acetoacetyl-CoA. (S)-3-Hydroxybutanoyl-CoA + NAD+ <=> Acetoacetyl-CoA + NADH + H+ (R01975, EC 1.1.1.35). Catalysed by 3-hydroxyacyl-CoA dehydrogenase / enoyl-CoA hydratase / 3-hydroxybutyryl-CoA epimerase: R5R33_16335; 3-hydroxyacyl-CoA dehydrogenase / enoyl-CoA hydratase / 3-hydroxybutyryl-CoA epimerase / enoyl-CoA isomerase: fadB (R5R33_16740).
N-Acetylornithine <=> N-Acetyl-L-glutamate 5-semialdehyde. N-Acetylornithine + 2-Oxoglutarate <=> N-Acetyl-L-glutamate 5-semialdehyde + L-Glutamate (R02283, EC 2.6.1.11). Catalysed by acetylornithine/N-succinyldiaminopimelate aminotransferase: R5R33_04190.
Prunasin <=> Mandelonitrile. Prunasin + H2O <=> Mandelonitrile + D-Glucose (R02558, EC 3.2.1.21). Catalysed by beta-glucosidase: R5R33_07040.
Prunasin <=> Amygdalin. Prunasin + D-Glucose <=> Amygdalin + H2O (R02985, EC 3.2.1.21). Catalysed by beta-glucosidase: R5R33_07040.
(S)-3-Hydroxybutanoyl-CoA <=> Crotonoyl-CoA. (S)-3-Hydroxybutanoyl-CoA <=> Crotonoyl-CoA + H2O (R03026, EC 4.2.1.17). Catalysed by 3-hydroxyacyl-CoA dehydrogenase / enoyl-CoA hydratase / 3-hydroxybutyryl-CoA epimerase: R5R33_16335; 3-hydroxyacyl-CoA dehydrogenase / enoyl-CoA hydratase / 3-hydroxybutyryl-CoA epimerase / enoyl-CoA isomerase: fadB.
(S)-2-Methylbutanoyl-CoA <=> 2-Methylbut-2-enoyl-CoA. (S)-2-Methylbutanoyl-CoA + Acceptor <=> 2-Methylbut-2-enoyl-CoA + Reduced acceptor (R03172, EC 1.3.8.7). Catalysed by acyl-CoA dehydrogenase: R5R33_15835, R5R33_16370.
Links (S)-2-Methylbutanoyl-CoA and CoA. (S)-2-Methylbutanoyl-CoA + Enzyme N6-(dihydrolipoyl)lysine <=> CoA + [Dihydrolipoyllysine-residue (2-methylpropanoyl)transferase] S-(2-methylbutanoyl)dihydrolipoyllysine (R03174, EC 2.3.1.168). Catalysed by 2-oxoisovalerate dehydrogenase E2 component (dihydrolipoyl transacylase): R5R33_00235, R5R33_09610.
5-Phosphoribosylamine <=> 5'-Phosphoribosylglycinamide. ATP + 5-Phosphoribosylamine + Glycine <=> ADP + Orthophosphate + 5'-Phosphoribosylglycinamide (R04144, EC 6.3.4.13). Catalysed by phosphoribosylamine---glycine ligase: purD (R5R33_07425).
5'-Phosphoribosylglycinamide <=> 5'-Phosphoribosyl-N-formylglycinamide. 10-Formyltetrahydrofolate + 5'-Phosphoribosylglycinamide <=> Tetrahydrofolate + 5'-Phosphoribosyl-N-formylglycinamide (R04325, EC 2.1.2.2). Catalysed by phosphoribosylglycinamide formyltransferase 1: purN (R5R33_15315).
5'-Phosphoribosyl-N-formylglycinamide <=> 2-(Formamido)-N1-(5'-phosphoribosyl)acetamidine. ATP + 5'-Phosphoribosyl-N-formylglycinamide + L-Glutamine + H2O <=> ADP + Orthophosphate + 2-(Formamido)-N1-(5'-phosphoribosyl)acetamidine + L-Glutamate (R04463, EC 6.3.5.3). Catalysed by phosphoribosylformylglycinamidine synthase: purL (R5R33_15485).
2-(Formamido)-N1-(5'-phosphoribosyl)acetamidine <=> Aminoimidazole ribotide. ATP + 2-(Formamido)-N1-(5'-phosphoribosyl)acetamidine <=> ADP + Orthophosphate + Aminoimidazole ribotide (R04208, EC 6.3.3.1). Catalysed by phosphoribosylformylglycinamidine cyclo-ligase: purM (R5R33_15320).
Aminoimidazole ribotide <=> 5-Carboxyamino-1-(5-phospho-D-ribosyl)imidazole. ATP + Aminoimidazole ribotide + HCO3- <=> ADP + Orthophosphate + 5-Carboxyamino-1-(5-phospho-D-ribosyl)imidazole (R07404, EC 6.3.4.18). Catalysed by 5-(carboxyamino)imidazole ribonucleotide synthase: R5R33_09345.
5-Carboxyamino-1-(5-phospho-D-ribosyl)imidazole <=> 1-(5-Phospho-D-ribosyl)-5-amino-4-imidazolecarboxylate (R07405, EC 5.4.99.18). Catalysed by 5-(carboxyamino)imidazole ribonucleotide mutase: purE (R5R33_09350).
1-(5-Phospho-D-ribosyl)-5-amino-4-imidazolecarboxylate <=> 1-(5'-Phosphoribosyl)-5-amino-4-(N-succinocarboxamide)-imidazole. ATP + 1-(5-Phospho-D-ribosyl)-5-amino-4-imidazolecarboxylate + L-Aspartate <=> ADP + Orthophosphate + 1-(5'-Phosphoribosyl)-5-amino-4-(N-succinocarboxamide)-imidazole (R04591, EC 6.3.2.6). Catalysed by phosphoribosylaminoimidazole-succinocarboxamide synthase: R5R33_05310.
1-(5'-Phosphoribosyl)-5-amino-4-(N-succinocarboxamide)-imidazole <=> 1-(5'-Phosphoribosyl)-5-amino-4-imidazolecarboxamide. 1-(5'-Phosphoribosyl)-5-amino-4-(N-succinocarboxamide)-imidazole <=> Fumarate + 1-(5'-Phosphoribosyl)-5-amino-4-imidazolecarboxamide (R04559, EC 4.3.2.2). Catalysed by adenylosuccinate lyase: purB (R5R33_00555).
1-(5'-Phosphoribosyl)-5-amino-4-imidazolecarboxamide <=> 1-(5'-Phosphoribosyl)-5-formamido-4-imidazolecarboxamide. 10-Formyltetrahydrofolate + 1-(5'-Phosphoribosyl)-5-amino-4-imidazolecarboxamide <=> Tetrahydrofolate + 1-(5'-Phosphoribosyl)-5-formamido-4-imidazolecarboxamide (R04560, EC 2.1.2.3). Catalysed by phosphoribosylaminoimidazolecarboxamide formyltransferase / IMP cyclohydrolase: purH.
(2S,3S)-3-Hydroxy-2-methylbutanoyl-CoA <=> 2-Methylacetoacetyl-CoA. (2S,3S)-3-Hydroxy-2-methylbutanoyl-CoA + NAD+ <=> 2-Methylacetoacetyl-CoA + NADH + H+ (R04203, EC 1.1.1.35). Catalysed by 3-hydroxyacyl-CoA dehydrogenase / enoyl-CoA hydratase / 3-hydroxybutyryl-CoA epimerase: R5R33_16335; 3-hydroxyacyl-CoA dehydrogenase / enoyl-CoA hydratase / 3-hydroxybutyryl-CoA epimerase / enoyl-CoA isomerase: fadB.
(2S,3S)-3-Hydroxy-2-methylbutanoyl-CoA <=> 2-Methylbut-2-enoyl-CoA. (2S,3S)-3-Hydroxy-2-methylbutanoyl-CoA <=> 2-Methylbut-2-enoyl-CoA + H2O (R04204, EC 4.2.1.17). Catalysed by 3-hydroxyacyl-CoA dehydrogenase / enoyl-CoA hydratase / 3-hydroxybutyryl-CoA epimerase: R5R33_16335; 3-hydroxyacyl-CoA dehydrogenase / enoyl-CoA hydratase / 3-hydroxybutyryl-CoA epimerase / enoyl-CoA isomerase: fadB.
2-Octaprenyl-6-methoxy-1,4-benzoquinone <=> 2-Octaprenyl-3-methyl-6-methoxy-1,4-benzoquinone. 2-Octaprenyl-6-methoxy-1,4-benzoquinone + S-Adenosyl-L-methionine <=> 2-Octaprenyl-3-methyl-6-methoxy-1,4-benzoquinone + S-Adenosyl-L-homocysteine (R04990). Catalysed by demethylmenaquinone methyltransferase / 2-methoxy-6-polyprenyl-1,4-benzoquinol methylase: ubiE.
2-Octaprenyl-3-methyl-5-hydroxy-6-methoxy-1,4-benzoquinone <=> Ubiquinone-8. 2-Octaprenyl-3-methyl-5-hydroxy-6-methoxy-1,4-benzoquinone + S-Adenosyl-L-methionine <=> Ubiquinone-8 + S-Adenosyl-L-homocysteine (R05614, EC 2.1.1.64). Catalysed by 2-polyprenyl-6-hydroxyphenyl methylase / 3-demethylubiquinone-9 3-methyltransferase: ubiG.
UDP-glucose <=> D-Glucose 1-phosphate. UTP + D-Glucose 1-phosphate <=> Diphosphate + UDP-glucose (R00289, EC 2.7.7.9). Catalysed by UTP--glucose-1-phosphate uridylyltransferase: galU (R5R33_06130), galU (R5R33_13940).
Sucrose <=> D-Fructose. Sucrose + H2O <=> D-Fructose + D-Glucose (R00801, EC 3.2.1.20). Catalysed by alpha-glucosidase: R5R33_06825.
(S)-3-Methyl-2-oxopentanoic acid + Enzyme N6-(lipoyl)lysine <=> [Dihydrolipoyllysine-residue (2-methylpropanoyl)transferase] S-(2-methylbutanoyl)dihydrolipoyllysine + CO2 (R04225, EC 1.2.4.4). Catalysed by 2-oxoisovalerate dehydrogenase E1 component subunit alpha: pdhA (R5R33_09600); 2-oxoisovalerate dehydrogenase E1 component subunit beta: R5R33_09605; 2-oxoisovalerate dehydrogenase E1 component: R5R33_07890.
Enzyme N6-(dihydrolipoyl)lysine + NAD+ <=> Enzyme N6-(lipoyl)lysine + NADH + H+ (R07618, EC 1.8.1.4). Catalysed by dihydrolipoyl dehydrogenase: lpdA.

Other genes on the map
plsX (R5R33_00800): phosphate acyltransferase PlsX [K03621; EC 2.3.1.274]

Modules complete in this genome
Valine/isoleucine biosynthesis, pyruvate => valine / 2-oxobutanoate => isoleucine (M00019)
Cysteine biosynthesis, serine => cysteine (M00021)
Shikimate pathway, phosphoenolpyruvate + erythrose-4P => chorismate (M00022)
Tryptophan biosynthesis, chorismate => tryptophan (M00023)
Histidine biosynthesis, PRPP => histidine (M00026)
Glyoxylate cycle (M00012)
Ubiquinone biosynthesis, prokaryotes, chorismate (+ polyprenyl-PP) => ubiquinol (M00117)
Heme biosynthesis, plants and bacteria, glutamate => heme (M00121)
Leucine biosynthesis, 2-oxoisovalerate => 2-oxoisocaproate (M00432)
Siroheme biosynthesis, glutamyl-tRNA => siroheme (M00846)
dTDP-L-Rha biosynthesis, Glc-1P => dTDP-L-Rha (M00793)
